Cardiolipin Biosynthesis CL(12:0/17:0/a-17:0/i-20:0) (SMP0190998)

Organism: Homo sapiens
Category: Metabolite Pathway / Metabolic

Summary:
Cardiolipin (CL) is an important component of the inner mitochondrial membrane where it constitutes about 20% of the total lipid composition. It is essential for the optimal function of numerous enzymes that are involved in mitochondrial energy metabolism (Wikipedia). Cardiolipin biosynthesis occurs mainly in the mitochondria, but there also exists an alternative synthesis route for CDP-diacylglycerol that takes place in the endoplasmic reticulum. This second route may supplement this pathway. All membrane-localized enzymes are coloured dark green in the image. First, dihydroxyacetone phosphate (or glycerone phosphate) from glycolysis is used by the cytosolic enzyme glycerol-3-phosphate dehydrogenase [NAD(+)] to synthesize sn-glycerol 3-phosphate. Second, the mitochondrial outer membrane enzyme glycerol-3-phosphate acyltransferase esterifies an acyl-group to the sn-1 position of sn-glycerol 3-phosphate to form 1-acyl-sn-glycerol 3-phosphate (lysophosphatidic acid or LPA). Third, the enzyme 1-acyl-sn-glycerol-3-phosphate acyltransferase converts LPA into phosphatidic acid (PA or 1,2-diacyl-sn-glycerol 3-phosphate) by esterifying an acyl-group to the sn-2 position of the glycerol backbone. PA is then transferred to the inner mitochondrial membrane to continue cardiolipin synthesis. Fourth, magnesium-dependent phosphatidate cytidylyltransferase catalyzes the conversion of PA into CDP-diacylglycerol. Fifth, CDP-diacylglycerol--glycerol-3-phosphate 3-phosphatidyltransferase synthesizes phosphatidylglycerophosphate (PGP). Sixth, phosphatidylglycerophosphatase and protein-tyrosine phosphatase dephosphorylates PGP to form phosphatidylglycerol (PG). Last, cardiolipin synthase catalyzes the synthesis of cardiolipin by transferring a phosphatidyl group from a second CDP-diacylglycerol to PG. It requires a divalent metal cation cofactor.

Proteins:
Glycerol-3-phosphate dehydrogenase [NAD(+)], cytoplasmic (GPD1, P21695); 1-Acyl-sn-glycerol-3-phosphate acyltransferase epsilon (AGPAT5, Q9NUQ2); Phosphatidate cytidylyltransferase 2 (CDS2, O95674); CDP-diacylglycerol--glycerol-3-phosphate 3-phosphatidyltransferase, mitochondrial (PGS1, Q32NB8); Phosphatidylglycerophosphatase and protein-tyrosine phosphatase 1 (PTPMT1, Q8WUK0); Cardiolipin synthase (CRLS1, Q9UJA2); Glycerol-3-phosphate acyltransferase

Genes in the diagram:
GPAM

Metabolites:
CDP-DG(a-17:0/i-20:0); Coenzyme A; Cytidine monophosphate; Cytidine triphosphate; Dihydroxyacetone phosphate; Glycerol 3-phosphate; Heptadecanoyl-CoA; Hydrogen Ion; Lauroyl-CoA; LysoPA(12:0/0:0); NAD; NADH; PG(16:0/16:0); Phosphate; Pyrophosphate; Water

Reactions among these elements:
1. Dihydroxyacetone phosphate + NADH => Glycerol 3-phosphate + NAD; catalysed by Glycerol-3-phosphate dehydrogenase [NAD(+)], cytoplasmic (GPD1)
2. Lauroyl-CoA + Glycerol 3-phosphate => Coenzyme A + LysoPA(12:0/0:0); catalysed by Glycerol-3-phosphate acyltransferase (GPAM), glycerol-3-phosphate acyltransferase

References:
PMID 16678169, PMID 21173190, PMID 22409430, PMID 16460752, PMID 24549054, PMID 7772607, PMID 14702039, PMID 17974005